One subsystem of AGORA2 Salmonella enterica subsp enterica serovar Montevideo str CT 02035321, a genome-scale metabolic model of Salmonella enterica subsp enterica serovar Montevideo str CT 02035321, version 2.01: 17 reactions and 14 genes.

1. ATP phosphoribosyltransferase, EC 2.4.2.17
   ATP + 5-Phospho-alpha-D-ribose 1-diphosphate => Diphosphate + 1-(5-Phosphoribosyl)-ATP  (cytosol)
   Genes: 882860.3.395_1.peg
   MetaNetX MNXR68424

2. phosphoribosyl-ATP pyrophosphatase, EC 3.6.1.31
   Water + 1-(5-Phosphoribosyl)-ATP => proton + Diphosphate + 1-(5-Phosphoribosyl)-AMP  (cytosol)
   Genes: 882860.3.402_5_4.peg
   MetaNetX MNXR4426

3. phosphoribosyl-AMP cyclohydrolase, EC 3.5.4.19
   Water + 1-(5-Phosphoribosyl)-AMP => 1-(5-Phosphoribosyl)-5-[(5-phosphoribosylamino)methylideneamino]imidazole-4-carboxamide  (cytosol)
   Genes: 882860.3.402_5_4.peg
   MetaNetX MNXR4424

4. 1-(5-phosphoribosyl)-5-[(5-phosphoribosylamino)methylideneamino)imidazole-4-carboxamide isomerase, EC 5.3.1.16
   1-(5-Phosphoribosyl)-5-[(5-phosphoribosylamino)methylideneamino]imidazole-4-carboxamide <=> 5-[(5-phospho-1-deoxyribulos-1-ylamino)methylideneamino]-1-(5-phosphoribosyl)imidazole-4-carboxamide  (cytosol)
   Genes: 882860.3.400_6.peg
   MetaNetX MNXR4439

5. Imidazole-glycerol-3-phosphate synthase, EC 2.4.2.-
   L-glutamine + 5-[(5-phospho-1-deoxyribulos-1-ylamino)methylideneamino]-1-(5-phosphoribosyl)imidazole-4-carboxamide => 5-Amino-1-(5-Phospho-D-ribosyl)imidazole-4-carboxamide + D-erythro-1-(Imidazol-4-yl)glycerol 3-phosphate + L-glutamate + proton  (cytosol)
   Genes: 882860.3.399_7.peg
   MetaNetX MNXR31741

6. imidazoleglycerol-phosphate dehydratase, EC 4.2.1.19
   D-erythro-1-(Imidazol-4-yl)glycerol 3-phosphate => Water + 3-(Imidazol-4-yl)-2-oxopropyl phosphate  (cytosol)
   Genes: 882860.3.398_11_8.peg
   MetaNetX MNXR3090

7. Histidinol-phosphate aminotransferase (EC 2.6.1.9)
   2-Oxoglutarate + L-Histidinol phosphate <=> L-glutamate + 3-(Imidazol-4-yl)-2-oxopropyl phosphate  (cytosol)
   Genes: 882860.3.397_9.peg
   MetaNetX MNXR31722

8. histidinol-phosphatase, EC 3.1.3.15
   Water + L-Histidinol phosphate => L-Histidinol + hydrogenphosphate  (cytosol)
   Genes: 882860.3.398_11_8.peg
   MetaNetX MNXR2969

9. histidinol dehydrogenase, EC 1.1.1.23
   Water + L-Histidinol + 2 Nicotinamide adenine dinucleotide => 3 proton + L-histidine + 2 Nicotinamide adenine dinucleotide - reduced  (cytosol)
   Genes: 882860.3.396_15.peg
   MetaNetX MNXR2968

10. Histidase, EC 4.3.1.3
   L-histidine => Ammonium + Urocanate  (cytosol)
   Genes: SEEM5321_RS14580
   MetaNetX MNXR83116

11. Urocanase, EC 4.2.1.49
   Water + Urocanate => 4-Imidazolone-5-propanoate  (cytosol)
   Genes: SEEM5321_RS14575
   KEGG R02914; MetaNetX MNXR105150

12. Imidazolonepropionase, EC 3.5.2.7
   4-Imidazolone-5-propanoate + Water => N-Formimidoyl-L-glutamate + proton  (cytosol)
   Genes: SEEM5321_RS14560
   Rhea 23663; KEGG R02288; MetaNetX MNXR100896

13. formimidoylglutamase, EC 3.5.3.8
   N-Formimidoyl-L-glutamate + Water + proton => Formamide + L-glutamate  (cytosol)
   Genes: SEEM5321_RS14565
   MetaNetX MNXR33152

14. L-histidinol:NAD+ oxidoreductase
   L-Histidinol + Nicotinamide adenine dinucleotide <=> proton + L-Histidinal + Nicotinamide adenine dinucleotide - reduced  (cytosol)
   Genes: SEEM5321_RS01995
   MetaNetX MNXR58251

15. L-histidinal:NAD+ oxidoreductase
   Water + L-Histidinal + Nicotinamide adenine dinucleotide => 2 proton + L-histidine + Nicotinamide adenine dinucleotide - reduced  (cytosol)
   Genes: SEEM5321_RS01995
   MetaNetX MNXR59227

16. Imidazole Acetaldeyde Dehydrogenase, EC 1.2.1.3
   Water + imidazole-4-acetaldehyde + Nicotinamide adenine dinucleotide => 2 proton + imidazol-4-ylacetate + Nicotinamide adenine dinucleotide - reduced  (cytosol)
   Genes: SEEM5321_RS19250
   Rhea 31062; KEGG R04065; MetaNetX MNXR95745

17. iad[c] amidohydrolase, EC 3.5.1.4
   Water + Indole-3-acetamide => indole-3-acetate + Ammonium  (cytosol)
   Genes: SEEM5321_RS12475
   MetaNetX MNXR81679

Subsystem: Histidine metabolism